888817.3 (emmamglass/ProbioticsAndWomensHealth): Porphyrin and chlorophyll metabolism
Organism: Streptococcus sanguinis SK405
40 reactions and 41 genes.
The model file names no subsystems; reactions are grouped by the subsystem or pathway that their identifiers have in BiGG, VMH, KEGG or MetaCyc, so a group may be only a fragment of its pathway.
The model names genes by KEGG entries, such as ssa:SSA_0472. These are probably homologs, not this organism's own genes.

reaction | equation | compartment | EC | gene rule | PMID
S-Adenosyl-L-methionine:precorrin-3B C17-methyltransferase | Precorrin 3B + S-Adenosyl-L-methionine <=> Precorrin 4 + S-Adenosyl-homocysteine + 2 H+ | cytosol | 2.1.1.131 | ssa:SSA_0472 or fva:FV113G1_14560 | -
precorrin-3B C17-methyltransferase | Cobalt-precorrin 3 + S-Adenosyl-L-methionine <=> Cobalt-precorrin 4 + S-Adenosyl-homocysteine + H+ | cytosol | 2.1.1.131 | ssa:SSA_0472 or fva:FV113G1_14560 | -
S-Adenosyl-L-methionine:precorrin-4 C20-methyltransferase | Precorrin 2 + S-Adenosyl-L-methionine <=> Precorrin 3A + S-Adenosyl-homocysteine + H+ | cytosol | 2.1.1.130 | ssa:SSA_0476 | -
S-adenosyl-L-methionine:cobalt-factor-II C20-methyltransferase | Cobalt-precorrin 2 + S-Adenosyl-L-methionine <=> Cobalt-factor III + S-Adenosyl-homocysteine + H+ | cytosol | 2.1.1.151 | ssa:SSA_0476 | -
S-Adenosyl-L-Methionine:Cobalt-Precorrin-5B (C1)-Methyltransferase | Cobalt-precorrin 5B + S-Adenosyl-L-methionine <=> Cobalt-precorrin 6 + S-Adenosyl-homocysteine + H+ | cytosol | 2.1.1.195 | fpr:FP2_02770 or pth:PTH_0951 or ssa:SSA_0467 | -
S-adenosyl-L-methionine:precorrin-4 C11 methyltransferase | S-Adenosyl-L-methionine + Precorrin 4 <=> Precorrin 5 + S-Adenosyl-homocysteine + H+ | cytosol | 2.1.1.133 | ssa:SSA_0470 | -
Precorrin-4 C11-Methyltransferase | S-Adenosyl-L-methionine + Cobalt-precorrin 4 <=> Cobalt-precorrin 5 + S-Adenosyl-homocysteine | cytosol | 2.1.1.133 | ssa:SSA_0470 | -
Uroporphyrinogen Methyltransferase | 2 S-Adenosyl-L-methionine + UroporphyrinogenIII <=> 2 S-Adenosyl-homocysteine + H+ + Precorrin 2 | cytosol | 2.1.1.107 | ssa:SSA_0474 | -
S-Adenosyl-L-methionine:uroporphyrin-III C-methyltransferase | NAD + Precorrin 2 <=> NADH + 2 H+ + Sirohydrochlorin | cytosol | 1.3.1.76 | ssa:SSA_0483 | -
Sirohydrochlorin Ferrochelatase | Sirohydrochlorin + Fe2+ <=> Siroheme + 2 H+ | cytosol | 4.99.1.4 | ssa:SSA_0483 | -
Anaerobic Cobalt Chelatase | Co2+ + Sirohydrochlorin <=> 2 H+ + Cobalt-precorrin 2 | cytosol | 4.99.1.3 | kal:KALB_1452 or ssa:SSA_0475 or lgo:JCM16774_2166 | -
Cobalt-Precorrin5A Hydrolase | H2O + Cobalt-precorrin 5 <=> H+ + Acetaldehyde + Cobalt-precorrin 5B | cytosol | 3.7.1.12 | ssa:SSA_0471 | -
precorrin-6A reductase | NADPH + 2 H+ + Cobalt-precorrin 6 <=> Cobalt-precorrin 6B + NADP | cytosol | 1.3.1.54 | ssa:SSA_0473 | -
CobT | Nicotinate ribonucleotide + Dimethylbenzimidazole <=> Niacin + alpha-Ribazole 5'-phosphate + H+ | cytosol | 2.4.2.21 | bpl:BURPS1106A_1037 or bpsa:BBU_1201 or ssa:SSA_0512 | -
alpha-ribazole 5-phosphate phosphatase | H2O + alpha-Ribazole 5'-phosphate => alpha-Ribazole + Phosphate | cytosol | 3.1.3.73 | ssa:SSA_0491 or bpro:PMF13cell1_03450 or thep:DYI95_010310 | -
Cobs | alpha-Ribazole + Adenosylcobinamide-GDP <=> GMP + Calomide + H+ | cytosol | 2.7.8.26 | ssa:SSA_0490 | -
Atp:Cob(I)Alamin Co-Beta-Adenosyltransferase | Cbl + ATP <=> Calomide + Triphosphate | cytosol | 2.5.1.17 | ssa:SSA_0482 or ssa:SSA_0513 | -
ATP:cobinamide Cobeta-adenosyltransferase | Cobinamide + ATP <=> Triphosphate + Adenosyl cobinamide | cytosol | 2.5.1.17 | ssa:SSA_0482 or ssa:SSA_0513 | -
ATP:cob(I)yrinic acid-a,c-diamide Cobeta-adenosyltransferase | Cob(I)yrinate diamide + ATP <=> Adenosyl cobyrinate diamide + Triphosphate | cytosol | 2.5.1.17 | ssa:SSA_0482 or ssa:SSA_0513 | -
adenosylcobyric acid synthase (glutamine-hydrolysing) | Adenosyl cobyrinate diamide + 4 H2O + 4 ATP + 4 L-Glutamine <=> Adenosylcobyric acid + 4 ADP + 4 Phosphate + 4 L-Glutamate + 4 H+ | cytosol | 6.3.5.10 | ssa:SSA_0481 or mru:mru_1638 | -
Cobyrinate:L-Glutamine Amido-Ligase (Adp-Forming) | Cobyrinate + 2 H2O + 2 ATP + 2 L-Glutamine <=> Cob(II)yrinate diamide + 2 ADP + 2 Phosphate + 2 L-Glutamate + 2 H+ | cytosol | 6.3.5.11 | ssa:SSA_0463 | -
rxn06887 | Hydrogenobyrinate + 2 H2O + 2 ATP + 2 L-Glutamine <=> Hydrogenobyrinate diamide + 2 ADP + 2 Phosphate + 2 L-Glutamate + 2 H+ | cytosol | 6.3.5.9 | ssa:SSA_0463 | -
Adenosylcobinamide-Phosphate Synthase | (R)-1-Aminopropan-2-yl phosphate + ATP + Adenosylcobyric acid <=> Adenosyl cobinamide phosphate + ADP + Phosphate + H+ | cytosol | 6.3.1.10 | ssa:SSA_0464 | -
rxn04413 | GTP + Adenosyl cobinamide <=> GDP + H+ + Adenosyl cobinamide phosphate | cytosol | 2.7.1.156 | ssa:SSA_0489 | -
Adenosyl cobinamide phosphate guanyltransferase | GTP + Adenosyl cobinamide phosphate <=> Adenosylcobinamide-GDP + PPi | cytosol | 2.7.7.62 | ssa:SSA_0489 | -
Adenosyl cobinamide kinase | Adenosyl cobinamide + ATP <=> Adenosyl cobinamide phosphate + ADP + H+ | cytosol | 2.7.1.156 | ssa:SSA_0489 | -
adenosylcobyric acid:(R)-1-aminopropan-2-ol ligase (ADP-forming) | 1-Aminopropan-2-ol + ATP + Adenosylcobyric acid <=> ADP + Phosphate + H+ + Adenosyl cobinamide | cytosol | 6.3.1.10 | ssa:SSA_0464 | -
(S)-4-Amino-5-oxopentanoate 4,5-aminomutase | L-Glutamate1-semialdehyde <=> 5-Aminolevulinate | cytosol | 5.4.3.8 | ssa:SSA_0488 | -
5-Aminolevulinate hydro-lyase(adding 5-aminolevulinate and | 2 5-Aminolevulinate => Porphobilinogen + 2 H2O + H+ | cytosol | 4.2.1.24 | ssa:SSA_0487 | -
(4-[2-carboxyethyl]-3-[carboxymethyl]pyrrol-2-yl)methyltransferase (hydrolysing) | H2O + 4 Porphobilinogen => 4 NH3 + Hydroxymethylbilane | cytosol | 2.5.1.61, 4.3.1.8 | ssa:SSA_0485 | -
Hydroxymethylbilane hydro-lyase(cyclizing) | Hydroxymethylbilane <=> H2O + UroporphyrinogenIII | cytosol | 4.2.1.75 | ssa:SSA_0486 or ssa:SSA_0474 or ial:IALB_0540 | -
Uroporphyrinogen Iii Decarboxylase | UroporphyrinogenIII + 4 H+ => 4 CO2 + CoproporphyrinogenIII | cytosol | 4.1.1.37 | sig:N596_08835 | -
Coproporphyrinogen-Iii:S-Adenosyl-L-Methionine Oxidoreductase(Decarboxylating) | CoproporphyrinogenIII + 2 S-Adenosyl-L-methionine <=> ProtoporphyrinogenIX + 2 5'-Deoxyadenosine + 2 CO2 + 2 L-Methionine | cytosol | 1.3.98.3, 1.3.99.22 | bwh:A9C19_05950 or csr:Cspa_c34350 | -
threonine-phosphate synthase | ATP + L-Threonine <=> L-Threonine phosphate + ADP + H+ | cytosol | 2.7.1.-, 2.7.1.177 | ssa:SSA_0511 | -
L-threonine-O-3-phosphate carboxy-lyase | L-Threonine phosphate + H+ => CO2 + (R)-1-Aminopropan-2-yl phosphate | cytosol | 4.1.1.81 | sip:N597_05175 | -
precorrin-6Y:NADP+ oxidoreductase | Precorrin 6B + NADP <=> Precorrin 6A + NADPH + H+ | cytosol | 1.3.1.54 | ssa:SSA_0473 | -
precorrin-8X methylmutase | Cobalt-precorrin 8 <=> H+ + Cobyrinate | cytosol | 5.4.1.2, 5.4.99.60 | ssa:SSA_0465 or ssa:SSA_0466 | -
Precorrin 8X 11,12-methylmutase | Precorrin 8 + 3 H+ <=> Hydrogenobyrinate | cytosol | 5.4.1.2, 5.4.99.61 | ssa:SSA_0465 or ssa:SSA_0466 | -
RXN-10642 | UroporphyrinogenI + 4 H+ => CoproporphyrinogenI + 4 CO2 | cytosol | 4.1.1.37 | sig:N596_08835 | -
FCLT | Protoporphyrin + Fe2+ <=> Heme + 2 H+ | cytosol | 4.99.1.1 | siu:SII_0605 | -